Transport, extracellular in Catabacter hongkongensis HKU16
Subsystem of EMBL GEMs Catabacter hongkongensis HKU16, a genome-scale metabolic model of Catabacter hongkongensis HKU16. It holds 30 reactions and 15 genes.
The model file names no subsystems; reactions are grouped by the subsystem or pathway that their identifiers have in BiGG, VMH, KEGG or MetaCyc, so a group may be only a fragment of its pathway.

- 4-Aminobutanoate [extracellular space] + H+ [extracellular space] ⇌ 4-Aminobutanoate [cytosol] + H+ [cytosol]. 4 aminobutyrate reversible transport in via proton symport, encoded by WP_082103409.1.
- Acetoacetate [extracellular space] + H+ [extracellular space] ⇌ Acetoacetate [cytosol] + H+ [cytosol]. Acetoacetate transport via proton symport, no gene assigned.
- Acetaldehyde [extracellular space] ⇌ Acetaldehyde [cytosol]. Acetaldehyde reversible transport, spontaneous (no gene).
- L-Alanine [extracellular space] + H+ [extracellular space] ⇌ L-Alanine [cytosol] + H+ [cytosol]. L alanine reversible transport via proton symport, encoded by WP_046442188.1.
- L-Alanine [extracellular space] + Sodium [extracellular space] → L-Alanine [cytosol] + Sodium [cytosol]. Alanine-Sodium symporter, encoded by WP_046442188.1.
- Benzoate [extracellular space] ⇌ Benzoate [cytosol]. Benzoate transport (diffusion), spontaneous (no gene).
- 1,5-Diaminopentane [cytosol] + H+ [extracellular space] + L-Lysine [extracellular space] → H+ [cytosol] + L-Lysine [cytosol] + 1,5-Diaminopentane [extracellular space]. Lysine/Cadaverine antiporter, no gene assigned.
- Choline [extracellular space] + H+ [extracellular space] ⇌ Choline [cytosol] + H+ [cytosol]. Choline transport via proton symport, no gene assigned.
- CO2 [extracellular space] ⇌ CO2 [cytosol]. CO2 transporter via diffusion, spontaneous (no gene).
- ATP [cytosol] + H2O [cytosol] + Deoxyribose [extracellular space] → ADP [cytosol] + H+ [cytosol] + Phosphate [cytosol] + Deoxyribose [cytosol]. Deoxyribose transport via ABC system, encoded by WP_046443231.1 and WP_046444821.1 and WP_082103603.1 and WP_082103606.1.
- L-Fucose [extracellular space] + H+ [extracellular space] ⇌ L-Fucose [cytosol] + H+ [cytosol]. L-fucose transport via proton symport, no gene assigned.
- D-Glucose [extracellular space] + H+ [extracellular space] → D-Glucose [cytosol] + H+ [cytosol]. D-glucose transport in via proton symport, encoded by WP_046442711.1.
- Glycine [extracellular space] + H+ [extracellular space] ⇌ Glycine [cytosol] + H+ [cytosol]. Glycine reversible transport via proton symport, encoded by WP_046442188.1 or WP_082103398.1.
- Guanine [extracellular space] + H+ [extracellular space] → Guanine [cytosol] + H+ [cytosol]. Guanine reversible transport via proton symport, encoded by WP_046443051.1.
- H2O [extracellular space] ⇌ H2O [cytosol]. H2O transport via diffusion, encoded by WP_046441985.1 (can also be spontaneous).
- Hydrogen sulfide [extracellular space] ⇌ Hydrogen sulfide [cytosol]. H2St, spontaneous (no gene).
- Sodium [extracellular space] + Bicarbonate [extracellular space] ⇌ Bicarbonate [cytosol] + Sodium [cytosol]. HCO3 NAt, no gene assigned.
- H+ [extracellular space] + Hypoxanthine [extracellular space] → H+ [cytosol] + Hypoxanthine [cytosol]. Hypoxanthine reversible transport via proton symport, encoded by WP_046443051.1.
- H+ [extracellular space] + Potassium [extracellular space] → H+ [cytosol] + Potassium [cytosol]. Potassium reversible transport  via proton symport, encoded by WP_046443291.1.
- H+ [extracellular space] + D-Mannose [extracellular space] → H+ [cytosol] + D-Mannose [cytosol]. D mannose transport in via proton symport, encoded by WP_046442711.1.
- Ammonium [extracellular space] ⇌ Ammonium [cytosol]. Ammonia reversible transport, encoded by WP_046442342.1 (can also be spontaneous).
- H2O [cytosol] + NMN [extracellular space] → H+ [cytosol] + Nicotinamide [cytosol] + Alpha-D-Ribose 5-phosphate [cytosol]. NMN transport via NMN glycohydrolase (EC 3.2.2.14), no gene assigned.
- O2 [extracellular space] ⇌ O2 [cytosol]. O2 transport  diffusion, spontaneous (no gene).
- H+ [extracellular space] + Phosphate [extracellular space] ⇌ H+ [cytosol] + Phosphate [cytosol]. Phosphate reversible transport via symport, encoded by WP_046444108.1.
- Sodium [extracellular space] + (R)-Pantothenate [extracellular space] ⇌ Sodium [cytosol] + (R)-Pantothenate [cytosol]. Pantothenate sodium symporter, no gene assigned.
- H+ [extracellular space] + L-Proline [extracellular space] ⇌ H+ [cytosol] + L-Proline [cytosol]. L proline reversible transport via proton symport, encoded by WP_046443607.1 or WP_082103398.1.
- Sodium [extracellular space] + L-Proline [extracellular space] → Sodium [cytosol] + L-Proline [cytosol]. Na+/Proline-L symporter, encoded by WP_046443607.1.
- Spermidine [cytosol] + H+ [extracellular space] → H+ [cytosol] + Spermidine [extracellular space]. Spermidine transport out via proton antiport, no gene assigned.
- Uracil [extracellular space] ⇌ Uracil [cytosol]. Uracil transport via facilated diffusion, encoded by WP_046443103.1.
- Xanthine [extracellular space] ⇌ Xanthine [cytosol]. Xanthine reversible transport, no gene assigned.